One subsystem of output_orthofinder_from_CFT073 (PaulineGHG/aucomana), a genome-scale metabolic model of an organism or community that the file does not name: 3 reactions and 4 genes.

1. 2,3,4-saturated fatty acyl-CoA synthetase
   a 2,3,4-saturated fatty acid + CoA + ATP -> a 2,3,4-saturated fatty acyl CoA + diphosphate + AMP  (cytosol)
   Genes: LF82_0615

2. Putative crotonase
   a (2E)-2-enoyl-CoA + H2O -> a 2,3,4-saturated (3S)-3-hydroxyacyl-CoA  (cytosol)
   Genes: LF82_709

3. Probable 3-ketoacyl-CoA thiolase
   CoA + a 2,3,4-saturated 3-oxoacyl-CoA -> a 2,3,4-saturated fatty acyl CoA + acetyl-CoA  (cytosol)
   Genes: (LF82_0613) or (LF82_0618)

Genes: LF82_0615, LF82_709, LF82_0613, LF82_0618

Subsystem: fatty acid beta-oxidation I